Fluoroquinolone-degrading microbial community (Dengtongchu/Community_gsmm): L-leucine degradation I
Organism: an organism or community that the file does not name
3 reactions and 19 genes.
The model file names no subsystems; reactions are grouped by the subsystem or pathway that their identifiers have in BiGG, VMH, KEGG or MetaCyc, so a group may be only a fragment of its pathway.

1. 2-oxoisovalerate dehydrogenase (acylating; 4-methyl-2-oxopentaoate) (OIVD1r_Nitrospira_sp__isolate_NOB03), EC 1.2.1.25
   4-Methyl-2-oxopentanoate + CoA + NAD+ <=> CO2 + Isovaleryl-CoA + NADH  (cytosol)
   Genes: (G_MEX5218364_1 and G_MEX5218365_1) or (G_MEX5218364_1 and G_MEX5218366_1) or (G_MEX5216915_1 and G_MEX5218364_1 and G_MEX5218366_1) or (G_MEX5216915_1 and G_MEX5218364_1 and G_MEX5218365_1 and G_MEX5218366_1)

2. 2-oxoisovalerate dehydrogenase (acylating; 4-methyl-2-oxopentaoate) (OIVD1r_Nitrospiraceae_bacterium_isolate_NOB01), EC 1.2.1.25
   4-Methyl-2-oxopentanoate + CoA + NAD+ <=> CO2 + Isovaleryl-CoA + NADH  (cytosol)
   Genes: G_MEX5215465_1 or (G_MEX5215619_1 and G_MEX5215620_1) or (G_MEX5215572_1 and G_MEX5215619_1 and G_MEX5215620_1) or (G_MEX5215141_1 and G_MEX5215463_1 and G_MEX5215464_1 and G_MEX5215619_1) or (G_MEX5215463_1 and G_MEX5215464_1 and G_MEX5215572_1 and G_MEX5215619_1)

3. 2-oxoisovalerate dehydrogenase (acylating; 4-methyl-2-oxopentaoate) (OIVD1r_Nitrospiraceae_bacterium_isolate_NOB02), EC 1.2.1.25
   4-Methyl-2-oxopentanoate + CoA + NAD+ <=> CO2 + Isovaleryl-CoA + NADH  (cytosol)
   Genes: (G_MEX5281396_1 and G_MEX5281397_1) or (G_MEX5281396_1 and G_MEX5281397_1 and G_MEX5281655_1) or (G_MEX5280763_1 and G_MEX5283777_1 and G_MEX5283778_1 and G_MEX5283779_1) or (G_MEX5283777_1 and G_MEX5283778_1 and G_MEX5283779_1 and G_MEX5283780_1)

Genes: G_MEX5218364_1, G_MEX5218365_1, G_MEX5218366_1, G_MEX5216915_1, G_MEX5215465_1, G_MEX5215619_1, G_MEX5215620_1, G_MEX5215572_1, G_MEX5215141_1, G_MEX5215463_1, G_MEX5215464_1, G_MEX5281396_1, G_MEX5281397_1, G_MEX5281655_1, G_MEX5280763_1, G_MEX5283777_1, G_MEX5283778_1, G_MEX5283779_1, G_MEX5283780_1